De Novo Triacylglycerol Biosynthesis TG(20:0/i-15:0/i-16:0) (SMP0102081, PW103121)

Organism: Mus musculus
Category: Metabolic

Summary
A triglyceride (TG, triacylglycerol, TAG, or triacylglyceride) is an ester derived from glycerol and three fatty acids. Triglycerides are the main constituents of body fat in humans and other animals, as well as vegetable fat. They are also present in the blood to enable the bidirectional transference of adipose fat and blood glucose from the liver, and are a major component of human skin oils (Wikipedia). De novo biosynthesis of triglycerides is also known as the phosphatidic acid pathway, and it is mainly associated with the liver and adipose tissue. All membrane-localized enzymes are coloured dark green in the image. First, dihydroxyacetone phosphate (or glycerone phosphate) from glycolysis is used by the cytosolic enzyme glycerol-3-phosphate dehydrogenase [NAD(+)] to synthesize sn-glycerol 3-phosphate. Second, the mitochondrial outer membrane enzyme glycerol-3-phosphate acyltransferase esterifies an acyl-group to the sn-1 position of sn-glycerol 3-phosphate to form 1-acyl-sn-glycerol 3-phosphate (lysophosphatidic acid or LPA). The next three steps are localized to the endoplasmic reticulum membrane. The enzyme 1-acyl-sn-glycerol-3-phosphate acyltransferase converts LPA into phosphatidic acid (1,2-diacyl-sn-glycerol 3-phosphate) by esterifying an acyl-group to the sn-2 position of the glycerol backbone. Next, magnesium-dependent phosphatidate phosphatase catalyzes the conversion of phosphatidic acid into diacylglycerol. Last, the enzyme diacylglycerol O-acyltransferase synthesizes triacylglycerol from diacylglycerol and a fatty acyl-CoA.

Proteins
Diacylglycerol O-acyltransferase 1 (Dgat1, Q9Z2A7); Glycerol-3-phosphate acyltransferase 1, mitochondrial (Gpam, Q61586); Phosphatidate phosphatase LPIN1 (Lpin1, Q91ZP3); 1-acyl-sn-glycerol-3-phosphate acyltransferase beta (Agpat2, Q8K3K7); Glycerol-3-phosphate dehydrogenase [NAD(+)], cytoplasmic (Gpd1, P13707)

Metabolites
Coenzyme A; DG(20:0/i-15:0/0:0); Dihydroxyacetone phosphate; Eicosanoyl-CoA; Glycerol 3-phosphate; Hydrogen Ion; Isohexadecanoyl-CoA; Isopentadecanoyl-CoA; LPA(20:0/0:0); NAD; NADH; PA(20:0/i-15:0); Phosphate; TG(20:0/i-15:0/i-16:0); Water

Steps
1. NADH + Dihydroxyacetone phosphate + Hydrogen Ion => NAD + Glycerol 3-phosphate; enzyme: Glycerol-3-phosphate dehydrogenase [NAD(+)], cytoplasmic (Gpd1)
2. Eicosanoyl-CoA + Glycerol 3-phosphate => Coenzyme A + LPA(20:0/0:0); enzyme: Glycerol-3-phosphate acyltransferase 1, mitochondrial (Gpam)
3. Transport: LPA(20:0/0:0) [Mitochondrial Outer Membrane] => LPA(20:0/0:0) [Endoplasmic Reticulum Membrane]
4. LPA(20:0/0:0) + Isopentadecanoyl-CoA => Coenzyme A + PA(20:0/i-15:0); enzyme: 1-acyl-sn-glycerol-3-phosphate acyltransferase beta (Agpat2)
5. Water + PA(20:0/i-15:0) => DG(20:0/i-15:0/0:0) + Phosphate; enzyme: Phosphatidate phosphatase LPIN1 (Lpin1)
6. Isohexadecanoyl-CoA + DG(20:0/i-15:0/0:0) => Coenzyme A + TG(20:0/i-15:0/i-16:0); enzyme: Diacylglycerol O-acyltransferase 1 (Dgat1)

Linked pathways
Glycolysis via Dihydroxyacetone phosphate